One subsystem of iECP_1309 (pascalaldo/bigg_models_data), a genome-scale metabolic model of an organism or community that the file does not name: 9 reactions and 5 genes.

1. UDP glucosamine 4 epimerase
   UDP-N-acetyl-D-glucosamine -> UDP N acetyl D galactosamine  (cytosol)
   Genes: ECP_2076

2. glucosyltransferase I LPS R1 core synthesis
   UDPglucose + R1 glucosyl inner core oligosaccharide lipid A with laurate -> UDP + H+ + R1 glucosyl glucosyl inner core oligosaccharide lipid A with laurate  (cytosol)
   Genes: ECP_3723

3. galactosyltransferase I LPS R1 core synthesis
   R1 glucosyl glucosyl glucosyl inner core oligosaccharide lipid A with laurate + UDPgalactose -> UDP + H+ + R1 galactosyl glucosyl glucosyl glucosyl inner core oligosaccharide lipid A with laurate  (cytosol)
   Genes: ECP_3726

4. galactosyltransferase II LPS R1 core synthesis
   R1 galactosyl glucosyl glucosyl glucosyl inner core oligosaccharide lipid A with laurate + UDPgalactose -> UDP + core oligosaccharide lipid A with laurate + H+  (cytosol)
   Genes: ECP_3724

5. LPS heptose kinase II LPS core synthesis
   ATP + heptosyl phospho heptosyl heptosyl kdo2 lipidA with laurate -> ADP + H+ + R1 inner core oligosaccharide lipid A E coli with laurate  (cytosol)
   Genes: ECP_3725

6. LPS heptose kinase II LPS core synthesis
   ATP + heptosyl phospho heptosyl heptosyl kdo2 lipidA -> R1 inner core oligosaccharide lipid A E coli + H+ + ADP  (cytosol)
   Genes: ECP_3725

7. glucosyltransferase I LPS R1 core synthesis
   R1 glucosyl inner core oligosaccharide lipid A + UDPglucose -> UDP + R1 glucosyl glucosyl inner core oligosaccharide lipid A + H+  (cytosol)
   Genes: ECP_3723

8. galactosyltransferase I LPS R1 core synthesis
   R1 glucosyl glucosyl glucosyl inner core oligosaccharide lipid A + UDPgalactose -> UDP + H+ + R1 galactosyl glucosyl glucosyl glucosyl inner core oligosaccharide lipid A  (cytosol)
   Genes: ECP_3726

9. galactosyltransferase II LPS R1 core synthesis
   R1 galactosyl glucosyl glucosyl glucosyl inner core oligosaccharide lipid A + UDPgalactose -> UDP + core oligosaccharide lipid A + H+  (cytosol)
   Genes: ECP_3724

Genes: ECP_2076, ECP_3723, ECP_3724, ECP_3726, ECP_3725

Subsystem: Lipopolysaccharide Biosynthesis   Recycling